Sphingolipid metabolism in Streptococcus sp. FDAARGOS_522
Subsystem of 2420310.3 (emmamglass/Bacterial_Pathogens_GENRE_Database), a genome-scale metabolic model of Streptococcus sp. FDAARGOS_522. It holds 3 reactions and 3 genes.
The model file names no subsystems; reactions are grouped by the subsystem or pathway that their identifiers have in BiGG, VMH, KEGG or MetaCyc, so a group may be only a fragment of its pathway.
Gene identifiers with a prefix, such as vir:X953_15095, appear to be sequence matches in KEGG and can belong to other species.

reaction | equation | compartment | EC | gene rule | PMID
Sulfatide sulfohydrolase | Sulfatide + H2O <-> Sulfate + Cerebroside + H+ | cytosol | 3.1.6.1, 3.1.6.8 | vir:X953_15095 | -
Acylneuraminyl hydrolase | Cerebroside + 5-acetamido-3,5-dideoxy-D-glycero-beta-D-galacto-non-2-ulopyranosonate <-> GM4 + H2O | cytosol | 3.2.1.18 | sagm:BSA_19490 | -
Sphinganine Nadp 3 Oxidoreductase | Sphinganine + NADP <-> 3-Dehydrosphinganine + NADPH + H+ | cytosol | 1.1.1.102 | lfs:HFV01_11640 | -

Genes: vir:X953_15095, lfs:HFV01_11640, sagm:BSA_19490